One subsystem of Lactobacillus oris F0423 (Tjmoutinho/Lactobacillus), a genome-scale metabolic model of Limosilactobacillus oris F0423: 11 reactions and 14 genes.
The model file names no subsystems; reactions are grouped by the subsystem or pathway that their identifiers have in BiGG, VMH, KEGG or MetaCyc, so a group may be only a fragment of its pathway.

- Phosphate + N-Ribosylnicotinamide <=> H+ + Nicotinamide + Ribose 1-phosphate in the cytosol. N-Ribosylnicotinamide:orthophosphate ribosyltransferase (EC 2.4.2.1), encoded by 944562_._4_._peg_._238 or 944562_._4_._peg_._37.
- H2O + Nicotinamide => NH3 + Niacin in the cytosol. Nicotinamide amidohydrolase (EC 3.5.1.19, 3.5.1.4), encoded by 944562_._4_._peg_._1594 or 944562_._4_._peg_._1940.
- Phosphate + Nicotinate D-ribonucleoside <=> H+ + Niacin + Ribose 1-phosphate in the cytosol. Nicotinate D-ribonucleoside:orthophosphate ribosyltransferase (EC 2.4.2.1), encoded by 944562_._4_._peg_._238.
- PPi + Nicotinate ribonucleotide <=> PRPP + Niacin in the cytosol. Nicotinate D-ribonucleotide:diphosphate phosphoribosyltransferase (EC 2.4.2.11), encoded by 944562_._4_._peg_._1477 or 944562_._4_._peg_._1593.
- H+ + PRPP + Quinolinate => CO2 + PPi + Nicotinate ribonucleotide in the cytosol. Nicotinate-nucleotide:pyrophosphate phosphoribosyltransferase (carboxylating) (EC 2.4.2.19), encoded by 944562_._4_._peg_._1956.
- ATP + Nicotinate ribonucleotide <=> PPi + Deamido-NAD in the cytosol. ATP:nicotinamide-nucleotide adenylyltransferase (EC 2.7.7.1, 2.7.7.18), encoded by 944562_._4_._peg_._814 or 944562_._4_._peg_._814.
- ATP + NH3 + Deamido-NAD => NAD + PPi + AMP + 2 H+ in the cytosol. deamido-NAD+:ammonia ligase (AMP-forming) (EC 6.3.1.5, 6.3.5.1), encoded by 944562_._4_._peg_._1478.
- NAD + NADPH <=> NADH + NADP in the cytosol. NADPH:NAD+ oxidoreductase (B-specific) (EC 1.6.1.1, 1.6.1.2, 1.6.1.3), encoded by (944562_._4_._peg_._1656 or 944562_._4_._peg_._1657) or 944562_._4_._peg_._1655.
- ATP + N-Ribosylnicotinamide <=> ADP + H+ + Nicotinamide ribonucleotide in the cytosol. ATP:N-ribosylnicotinamide 5'-phosphotransferase (EC 2.7.1.22), encoded by 944562_._4_._peg_._664.
- ATP + Nicotinamide ribonucleotide <=> NAD + PPi in the cytosol. ATP:nicotinamide-nucleotide adenylyltransferase (EC 2.7.7.1, 2.7.7.18), encoded by 944562_._4_._peg_._814.
- ATP + NAD <=> NADP + ADP + H+ in the cytosol. ATP:NAD+ 2'-phosphotransferase (EC 2.7.1.23), encoded by 944562_._4_._peg_._504.

Genes: 944562_._4_._peg_._1956, 944562_._4_._peg_._1594, 944562_._4_._peg_._1940, 944562_._4_._peg_._814, 944562_._4_._peg_._238, 944562_._4_._peg_._37, 944562_._4_._peg_._1656, 944562_._4_._peg_._1657, 944562_._4_._peg_._1655, 944562_._4_._peg_._1477, 944562_._4_._peg_._1593, 944562_._4_._peg_._664, 944562_._4_._peg_._504, 944562_._4_._peg_._1478

Subsystem: Nicotinate and nicotinamide metabolism